Pathway: Polyketide sugar unit biosynthesis - Streptomyces sp. ID38640
KEGG pathway stid00523
Organism: Streptomyces sp. ID38640 (Prokaryotes > Bacteria > Actinomycetota > Streptomyces)
Genes are placed on KEGG's reference pathway by orthology. The organism may not use every step.
Only part of this genome's gene assignments is listed here.
Class: Metabolism > Metabolism of terpenoids and polyketides

Reactions:
  dTDP-4-oxo-2,6-dideoxy-D-glucose => dTDP-4-oxo-2,3,6-trideoxy-D-glucose. dTDP-4-oxo-2,6-dideoxy-D-glucose + Reduced ferredoxin + H+ <=> dTDP-4-oxo-2,3,6-trideoxy-D-glucose + H2O + Oxidized ferredoxin (R08930, EC 4.2.1.164). Catalysed by dTDP-4-dehydro-2,6-dideoxy-D-glucose 3-dehydratase: rfbH (G7Z12_01785).
  dTDP-glucose => dTDP-4-oxo-6-deoxy-D-glucose. dTDP-glucose <=> dTDP-4-oxo-6-deoxy-D-glucose + H2O (R06513, EC 4.2.1.46). Catalysed by dTDP-glucose 4,6-dehydratase: rfbB (G7Z12_01800).
